L2CBR_iJR904.glc.xml.l3fbc (SystemsBioinformatics/cbmpy): Nucleotide Salvage Pathway
Organism: an organism or community that the file does not name
86 reactions.
The model file names no subsystems; reactions are grouped by the subsystem or pathway that their identifiers have in BiGG, VMH, KEGG or MetaCyc, so a group may be only a fragment of its pathway.

1. ribonucleoside-diphosphate reductase (GDP) (RNDR2), EC 1.17.4.1
   GDP + Reduced thioredoxin -> dGDP + H2O + Oxidized thioredoxin  (cytosol)

2. deoxyguanylate kinase (dGMP:ATP) (DGK1), EC 2.7.4.12, 2.7.4.13, 2.7.4.8
   ATP + dGMP <-> ADP + dGDP  (cytosol)

3. nucleoside-diphosphate kinase (ATP:dGDP) (NDPK5), EC 2.7.4.6
   ATP + dGDP <-> ADP + dGTP  (cytosol)

4. Nucleoside triphosphate tripolyhydrolase (NTPTP1), EC 3.1.5.1
   dGTP + H2O -> Deoxyguanosine + Inorganic triphosphate  (cytosol)

5. purine-nucleoside phosphorylase (Deoxyguanosine) (PUNP4), EC 2.4.2.1, 2.4.2.4
   Deoxyguanosine + Phosphate <-> 2-Deoxy-D-ribose 1-phosphate + Guanine  (cytosol)

6. deoxyuridine phosphorylase (DURIPP), EC 2.4.2.1, 2.4.2.2, 2.4.2.3
   Deoxyuridine + Phosphate <-> 2-Deoxy-D-ribose 1-phosphate + Uracil  (cytosol)

7. purine-nucleoside phosphorylase (Deoxyinosine) (PUNP6), EC 2.4.2.1, 2.4.2.4
   Deoxyinosine + Phosphate <-> 2-Deoxy-D-ribose 1-phosphate + Hypoxanthine  (cytosol)

8. purine-nucleoside phosphorylase (Deoxyadenosine) (PUNP2), EC 2.4.2.1
   Deoxyadenosine + Phosphate <-> 2-Deoxy-D-ribose 1-phosphate + Adenine  (cytosol)

9. thymidine phosphorylase (TMDPP), EC 2.4.2.2, 2.4.2.4
   Phosphate + Thymidine <-> 2-Deoxy-D-ribose 1-phosphate + Thymine  (cytosol)

10. purine-nucleoside phosphorylase (Adenosine) (PUNP1), EC 2.4.2.1
   Adenosine + Phosphate <-> Adenine + alpha-D-Ribose 1-phosphate  (cytosol)

11. adenine deaminase (ADD), EC 3.5.4.2
   Adenine + H+ + H2O -> Hypoxanthine + Ammonium  (cytosol)

12. purine-nucleoside phosphorylase (Inosine) (PUNP5), EC 2.4.2.1, 2.4.2.15
   Inosine + Phosphate <-> Hypoxanthine + alpha-D-Ribose 1-phosphate  (cytosol)

13. hypoxanthine phosphoribosyltransferase (Hypoxanthine) (HXPRT), EC 2.4.2.8
   Hypoxanthine + 5-Phospho-alpha-D-ribose 1-diphosphate -> IMP + Diphosphate  (cytosol)

14. _5'-nucleotidase (IMP) (NTD11), EC 3.1.3.5, 3.1.3.99
   H2O + IMP -> Inosine + Phosphate  (cytosol)

15. insosine kinase (INSK), EC 2.7.1.73
   ATP + Inosine -> ADP + H+ + IMP  (cytosol)

16. purine-nucleoside phosphorylase (Xanthosine) (PUNP7), EC 2.4.2.-, 2.4.2.1
   Phosphate + Xanthosine <-> alpha-D-Ribose 1-phosphate + Xanthine  (cytosol)

17. purine-nucleoside phosphorylase (Guanosine) (PUNP3), EC 2.4.2.1, 2.4.2.15
   Guanosine + Phosphate <-> Guanine + alpha-D-Ribose 1-phosphate  (cytosol)

18. guanine phosphoribosyltransferase (GUAPRT), EC 2.4.2.22, 2.4.2.7, 2.4.2.8
   Guanine + 5-Phospho-alpha-D-ribose 1-diphosphate -> GMP + Diphosphate  (cytosol)

19. _5'-nucleotidase (GMP) (NTD9), EC 3.1.3.5
   GMP + H2O -> Guanosine + Phosphate  (cytosol)

20. guanosine kinase (GSNK), EC 2.7.1.73
   ATP + Guanosine -> ADP + GMP + H+  (cytosol)

21. guanylate kinase (GMP:ATP) (GK1), EC 2.7.4.8
   ATP + GMP <-> ADP + GDP  (cytosol)

22. guanine deaminase (GUAD), EC 3.5.4.3
   Guanine + H+ + H2O -> Ammonium + Xanthine  (cytosol)

23. xanthine phosphoribosyltransferase (XPPT), EC 2.4.2.22, 2.4.2.8
   5-Phospho-alpha-D-ribose 1-diphosphate + Xanthine -> Diphosphate + Xanthosine 5'-phosphate  (cytosol)

24. _5'-nucleotidase (XMP) (NTD10), EC 3.1.3.5
   H2O + Xanthosine 5'-phosphate -> Phosphate + Xanthosine  (cytosol)

25. pyrimidine-nucleoside phosphorylase (uracil) (PYNP2r), EC 2.4.2.2, 2.4.2.3
   Phosphate + Uridine <-> alpha-D-Ribose 1-phosphate + Uracil  (cytosol)

26. uracil phosphoribosyltransferase (UPPRT), EC 2.4.2.9
   5-Phospho-alpha-D-ribose 1-diphosphate + Uracil -> Diphosphate + UMP  (cytosol)

27. _5'-nucleotidase (UMP) (NTD2), EC 3.1.3.5
   H2O + UMP -> Phosphate + Uridine  (cytosol)

28. uridine kinase (GTP:Uridine) (URIK2), EC 2.7.1.48
   GTP + Uridine -> GDP + H+ + UMP  (cytosol)

29. UMP kinase (UMPK), EC 2.7.4.14, 2.7.4.22, 2.7.4.4
   ATP + UMP <-> ADP + UDP  (cytosol)

30. adenine phosphoribosyltransferase (ADPT), EC 2.4.2.7, 2.4.2.8
   Adenine + 5-Phospho-alpha-D-ribose 1-diphosphate -> AMP + Diphosphate  (cytosol)

31. Nucleoside triphosphate pyrophosphorylase (dgtp) (NTPP1), EC 3.6.1.-, 3.6.1.19, 3.6.1.9
   dGTP + H2O -> dGMP + H+ + Diphosphate  (cytosol)

32. _5'-nucleotidase (dGMP) (NTD8), EC 3.1.3.5, 3.1.3.89
   dGMP + H2O -> Deoxyguanosine + Phosphate  (cytosol)

33. ribonucleoside-diphosphate reductase (UDP) (RNDR4), EC 1.17.4.1
   Reduced thioredoxin + UDP -> dUDP + H2O + Oxidized thioredoxin  (cytosol)

34. uridylate kinase (dUMP) (URIDK2r), EC 2.7.4.13, 2.7.4.4, 2.7.4.9
   ATP + dUMP <-> ADP + dUDP  (cytosol)

35. nucleoside-diphosphate kinase (ATP:dUDP) (NDPK6), EC 2.7.4.6
   ATP + dUDP <-> ADP + dUTP  (cytosol)

36. dUTP diphosphatase (DUTPDP), EC 3.6.1.-, 3.6.1.23, 3.6.1.9
   dUTP + H2O -> dUMP + H+ + Diphosphate  (cytosol)

37. thymidylate synthase (TMDS), EC 2.1.1.45
   dUMP + 5,10-Methylenetetrahydrofolate -> 7,8-Dihydrofolate + dTMP  (cytosol)

38. _5'-nucleotidase (dTMP) (NTD5), EC 3.1.3.35, 3.1.3.5, 3.1.3.89
   dTMP + H2O -> Phosphate + Thymidine  (cytosol)

39. thymidine kinase (ATP:thymidine) (TMDK1), EC 2.7.1.145, 2.7.1.21
   ATP + Thymidine -> ADP + dTMP + H+  (cytosol)

40. dTMP kinase (DTMPK), EC 2.7.4.12, 2.7.4.13, 2.7.4.9
   ATP + dTMP <-> ADP + dTDP  (cytosol)

41. nucleoside-diphosphate kinase (ATP:dTDP) (NDPK4), EC 2.7.4.6
   ATP + dTDP <-> ADP + dTTP  (cytosol)

42. Nucleoside triphosphate pyrophosphorylase (dttp) (NTPP7), EC 3.6.1.19, 3.6.1.9
   dTTP + H2O -> dTMP + H+ + Diphosphate  (cytosol)

43. _5'-nucleotidase (dUMP) (NTD1), EC 3.1.3.5, 3.1.3.89
   dUMP + H2O -> Deoxyuridine + Phosphate  (cytosol)

44. deoxyuridine kinase (ATP:Deoxyuridine) (DURIK1), EC 2.7.1.145, 2.7.1.21
   ATP + Deoxyuridine -> ADP + dUMP + H+  (cytosol)

45. adenylate cyclase (ADNCYC), EC 4.6.1.1
   ATP -> cAMP + Diphosphate  (cytosol)

46. nucleoside-diphosphate kinase (ATP:UDP) (NDPK2), EC 2.7.4.6
   ATP + UDP <-> ADP + UTP  (cytosol)

47. ribonucleoside-triphosphate reductase (UTP) (RNTR4), EC 1.17.4.2
   Reduced thioredoxin + UTP -> dUTP + H2O + Oxidized thioredoxin  (cytosol)

48. Nucleoside triphosphate pyrophosphorylase (utp) (NTPP8), EC 3.6.1.8, 3.6.1.9
   H2O + UTP -> H+ + Diphosphate + UMP  (cytosol)

49. nucleoside-diphosphate kinase (ATP:GDP) (NDPK1), EC 2.7.4.6
   ATP + GDP <-> ADP + GTP  (cytosol)

50. AMP nucleosidase (AMPN), EC 3.2.2.4
   AMP + H2O -> Adenine + alpha-D-Ribose 5-phosphate  (cytosol)

51. ribonucleoside-triphosphate reductase (GTP) (RNTR2), EC 1.17.4.2
   GTP + Reduced thioredoxin -> dGTP + H2O + Oxidized thioredoxin  (cytosol)

52. ribonucleoside-diphosphate reductase (ADP) (RNDR1), EC 1.17.4.1
   ADP + Reduced thioredoxin -> dADP + H2O + Oxidized thioredoxin  (cytosol)

53. nucleoside-diphosphate kinase (ATP:dADP) (NDPK8), EC 2.7.4.6
   ATP + dADP <-> ADP + dATP  (cytosol)

54. Nucleoside triphosphate pyrophosphorylase (datp) (NTPP5), EC 3.6.1.19, 3.6.1.9
   dATP + H2O -> dAMP + H+ + Diphosphate  (cytosol)

55. _5'-nucleotidase (dAMP) (NTD6), EC 3.1.3.5, 3.1.3.89
   dAMP + H2O -> Deoxyadenosine + Phosphate  (cytosol)

56. Deoxyadenosine deaminase (DADA), EC 3.5.4.4
   Deoxyadenosine + H+ + H2O -> Deoxyinosine + Ammonium  (cytosol)

57. deoxyadenylate kinase (DADK), EC 2.7.4.11, 2.7.4.13, 2.7.4.3
   ATP + dAMP <-> ADP + dADP  (cytosol)

58. Nucleoside triphosphate tripolyhydrolase (NTPTP2)
   GTP + H2O -> Guanosine + Inorganic triphosphate  (cytosol)

59. ribonucleoside-triphosphate reductase (ATP) (RNTR1), EC 1.17.4.2
   ATP + Reduced thioredoxin -> dATP + H2O + Oxidized thioredoxin  (cytosol)

60. _5'-nucleotidase (CMP) (NTD4), EC 3.1.3.5, 3.1.3.91
   CMP + H2O -> Cytidine + Phosphate  (cytosol)

61. cytidine kinase (GTP) (CYTDK2), EC 2.7.1.213, 2.7.1.48
   Cytidine + GTP -> CMP + GDP + H+  (cytosol)

62. cytidine deaminase (CYTD), EC 3.5.4.5
   Cytidine + H+ + H2O -> Ammonium + Uridine  (cytosol)

63. Nucleoside triphosphate pyrophosphorylase (atp) (NTPP6), EC 3.6.1.8, 3.6.1.9
   ATP + H2O -> AMP + H+ + Diphosphate  (cytosol)

64. Nucleoside triphosphate pyrophosphorylase (gtp) (NTPP2), EC 3.6.1.-, 3.6.1.8, 3.6.1.9
   GTP + H2O -> GMP + H+ + Diphosphate  (cytosol)

65. Gp4G hydrolase (GP4GH)
   P1,P4-Bis(5'-guanosyl) tetraphosphate + H2O -> 2 GDP + 2 H+  (cytosol)

66. cytidylate kinase (CMP) (CYTK1), EC 2.7.4.14, 2.7.4.25
   ATP + CMP <-> ADP + CDP  (cytosol)

67. ribonucleoside-diphosphate reductase (CDP) (RNDR3), EC 1.17.4.1
   CDP + Reduced thioredoxin -> dCDP + H2O + Oxidized thioredoxin  (cytosol)

68. nucleoside-diphosphate kinase (ATP:dCDP) (NDPK7), EC 2.7.4.6
   ATP + dCDP <-> ADP + dCTP  (cytosol)

69. Nucleoside triphosphate pyrophosphorylase (dctp) (NTPP3), EC 3.6.1.12, 3.6.1.65, 3.6.1.9
   dCTP + H2O -> dCMP + H+ + Diphosphate  (cytosol)

70. _5'-nucleotidase (dCMP) (NTD3), EC 3.1.3.5, 3.1.3.89
   dCMP + H2O -> Deoxycytidine + Phosphate  (cytosol)

71. deoxycytidine deaminase (DCYTD), EC 3.5.4.5
   Deoxycytidine + H+ + H2O -> Deoxyuridine + Ammonium  (cytosol)

72. cytidylate kinase (dCMP) (CYTK2), EC 2.7.4.13, 2.7.4.14, 2.7.4.25
   ATP + dCMP <-> ADP + dCDP  (cytosol)

73. dCTP deaminase (DCTPD), EC 3.5.4.13
   dCTP + H+ + H2O -> dUTP + Ammonium  (cytosol)

74. nucleoside-diphosphate kinase (ATP:CDP) (NDPK3), EC 2.7.4.6
   ATP + CDP <-> ADP + CTP  (cytosol)

75. ribonucleoside-triphosphate reductase (CTP) (RNTR3), EC 1.17.4.2
   CTP + Reduced thioredoxin -> dCTP + H2O + Oxidized thioredoxin  (cytosol)

76. Nucleoside triphosphate pyrophosphorylase (ctp) (NTPP4), EC 3.6.1.65, 3.6.1.8, 3.6.1.9
   CTP + H2O -> CMP + H+ + Diphosphate  (cytosol)

77. CMP nucleosidase (CMPN), EC 3.2.2.10
   CMP + H2O -> Cytosine + alpha-D-Ribose 5-phosphate  (cytosol)

78. Cytosine deaminase (CSND), EC 3.5.4.1
   Cytosine + H+ + H2O -> Ammonium + Uracil  (cytosol)

79. _5'-nucleotidase (AMP) (NTD7), EC 3.1.3.5
   AMP + H2O -> Adenosine + Phosphate  (cytosol)

80. adenosine kinase (ADNK1), EC 2.7.1.20, 2.7.1.74
   Adenosine + ATP -> ADP + AMP + H+  (cytosol)

81. Adenosine deaminase (ADA), EC 3.5.4.4
   Adenosine + H+ + H2O -> Inosine + Ammonium  (cytosol)

82. Ap5A hydrolase (AP5AH), EC 3.6.1.61
   P1,P5-Bis(5'-adenosyl) pentaphosphate + H2O -> ADP + ATP + 2 H+  (cytosol)

83. Ap4A hydrolase (AP4AH), EC 3.6.1.41
   P1,P4-Bis(5'-adenosyl) tetraphosphate + H2O -> 2 ADP + 2 H+  (cytosol)

84. adenylate kinase (ADK1), EC 2.7.4.3
   AMP + ATP <-> 2 ADP  (cytosol)

85. adentylate kinase (GTP) (ADK3), EC 2.7.4.10, 2.7.4.4
   AMP + GTP <-> ADP + GDP  (cytosol)

86. adentylate kinase (ITP) (ADK4)
   AMP + ITP <-> ADP + IDP  (cytosol)